A KEGG organism pathway
Organism: Kwoniella bestiolae (Eukaryotes > Fungi > Basidiomycetes > Tremellomycetes) (part 2 of 8)
Genes are placed on KEGG's reference pathway by orthology. The organism may not use every step.

Reaction sequence 8:
10) N6-(L-1,3-Dicarboxypropyl)-L-lysine <=> L-Lysine. N6-(L-1,3-Dicarboxypropyl)-L-lysine + NAD+ + H2O <=> L-Lysine + 2-Oxoglutarate + NADH + H+ (R00715, EC 1.5.1.7). Catalysed by saccharopine dehydrogenase (NAD+, L-lysine forming): I302_106554 (30210583).

Reaction sequence 9:
1) alpha-D-Glucose <=> alpha-D-Glucose 6-phosphate. ATP + alpha-D-Glucose <=> ADP + alpha-D-Glucose 6-phosphate (R01786, EC 2.7.1.1). Catalysed by hexokinase: I302_101820 (30204899), I302_105058 (30213267).
2) alpha-D-Glucose 6-phosphate <=> D-Fructose 6-phosphate. Reaction R13199 (I302_104946), as in step 9 of reaction sequence 5.
3) D-Fructose 6-phosphate <=> D-Fructose 1,6-bisphosphate. ATP + D-Fructose 6-phosphate <=> ADP + D-Fructose 1,6-bisphosphate (R00756, EC 2.7.1.11). Catalysed by 6-phosphofructokinase 1: I302_100358 (30208130).
4) D-Fructose 1,6-bisphosphate <=> Glycerone phosphate + D-Glyceraldehyde 3-phosphate (R01068, EC 4.1.2.13). Catalysed by fructose-bisphosphate aldolase, class II: I302_102690 (30205782), I302_102789 (30205882), I302_105457 (30213138).
5) Glycerone phosphate <=> D-Glyceraldehyde 3-phosphate. D-Glyceraldehyde 3-phosphate <=> Glycerone phosphate (R01015, EC 5.3.1.1). Catalysed by triosephosphate isomerase (TIM): I302_107847 (30210812).
6) D-Glyceraldehyde 3-phosphate <=> 3-Phospho-D-glyceroyl phosphate. D-Glyceraldehyde 3-phosphate + Orthophosphate + NAD+ <=> 3-Phospho-D-glyceroyl phosphate + NADH + H+ (R01061, EC 1.2.1.12). Catalysed by glyceraldehyde 3-phosphate dehydrogenase (phosphorylating): I302_100022 (30207793), I302_101158 (30208932).
7) 3-Phospho-D-glyceroyl phosphate <=> 3-Phospho-D-glycerate. ATP + 3-Phospho-D-glycerate <=> ADP + 3-Phospho-D-glyceroyl phosphate (R01512, EC 2.7.2.3). Catalysed by phosphoglycerate kinase: I302_107522 (30211136).
8) 3-Phospho-D-glycerate <=> 2-Phospho-D-glycerate. 2-Phospho-D-glycerate <=> 3-Phospho-D-glycerate (R01518, EC 5.4.2.12). Catalysed by 2,3-bisphosphoglycerate-independent phosphoglycerate mutase: I302_103776 (30206879).
9) 2-Phospho-D-glycerate <=> Phosphoenolpyruvate. 2-Phospho-D-glycerate <=> Phosphoenolpyruvate + H2O (R00658, EC 4.2.1.11). Catalysed by enolase 1/2/3: I302_102480 (30205569).
10) Phosphoenolpyruvate <=> Pyruvate. ATP + Pyruvate <=> ADP + Phosphoenolpyruvate (R00200, EC 2.7.1.40). Catalysed by pyruvate kinase: I302_102535 (30205622).

Reaction sequence 10:
1) L-Leucine <=> 4-Methyl-2-oxopentanoate. L-Leucine + 2-Oxoglutarate <=> 4-Methyl-2-oxopentanoate + L-Glutamate (R01090, EC 2.6.1.42). Catalysed by branched-chain amino acid aminotransferase: I302_103144, I302_107079.
2) 4-Methyl-2-oxopentanoate + Enzyme N6-(lipoyl)lysine => [Dihydrolipoyllysine-residue (2-methylpropanoyl)transferase] S-(3-methylbutanoyl)dihydrolipoyllysine. 4-Methyl-2-oxopentanoate + Thiamin diphosphate <=> 3-Methyl-1-hydroxybutyl-ThPP + CO2 (R07601, EC 1.2.4.4). Catalysed by 2-oxoisovalerate dehydrogenase E1 component subunit alpha: I302_109085 (30212629); 2-oxoisovalerate dehydrogenase E1 component subunit beta: I302_106119 (30209642). Then: 3-Methyl-1-hydroxybutyl-ThPP + Enzyme N6-(lipoyl)lysine <=> [Dihydrolipoyllysine-residue (2-methylpropanoyl)transferase] S-(3-methylbutanoyl)dihydrolipoyllysine + Thiamin diphosphate (R07602, EC 1.2.4.4). Catalysed by 2-oxoisovalerate dehydrogenase E1 component subunit alpha: I302_109085; 2-oxoisovalerate dehydrogenase E1 component subunit beta: I302_106119.
3) [Dihydrolipoyllysine-residue (2-methylpropanoyl)transferase] S-(3-methylbutanoyl)dihydrolipoyllysine <=> 3-Methylbutanoyl-CoA + Enzyme N6-(dihydrolipoyl)lysine. 3-Methylbutanoyl-CoA + Enzyme N6-(dihydrolipoyl)lysine <=> CoA + [Dihydrolipoyllysine-residue (2-methylpropanoyl)transferase] S-(3-methylbutanoyl)dihydrolipoyllysine (R04097, EC 2.3.1.168). Catalysed by 2-oxoisovalerate dehydrogenase E2 component (dihydrolipoyl transacylase): I302_103279 (30206377).
4) Enzyme N6-(dihydrolipoyl)lysine <=> Enzyme N6-(lipoyl)lysine. Reaction R07618 (I302_100684), as in step 6 of reaction sequence 4.
5) From the product of step 3: 3-Methylbutanoyl-CoA <=> 3-Methylcrotonyl-CoA. 3-Methylbutanoyl-CoA + FAD <=> 3-Methylcrotonyl-CoA + FADH2 (R04095, EC 1.3.8.4, 1.3.8.7). Catalysed by acyl-CoA dehydrogenase: I302_100310; isovaleryl-CoA dehydrogenase: I302_103322 (30206424).
6) 3-Methylcrotonyl-CoA <=> 3-Methylglutaconyl-CoA. ATP + 3-Methylcrotonyl-CoA + HCO3- <=> ADP + Orthophosphate + 3-Methylglutaconyl-CoA (R04138, EC 6.4.1.4). Catalysed by 3-methylcrotonyl-CoA carboxylase alpha subunit: I302_102824 (30205918); 3-methylcrotonyl-CoA carboxylase beta subunit: I302_101916 (30204997).
7) 3-Methylglutaconyl-CoA <=> (S)-3-Hydroxy-3-methylglutaryl-CoA. (S)-3-Hydroxy-3-methylglutaryl-CoA <=> 3-Methylglutaconyl-CoA + H2O (R02085, EC 4.2.1.18). Catalysed by methylglutaconyl-CoA hydratase: I302_106029 (30209552).
8) (S)-3-Hydroxy-3-methylglutaryl-CoA <=> Acetoacetate. (S)-3-Hydroxy-3-methylglutaryl-CoA <=> Acetyl-CoA + Acetoacetate (R01360, EC 4.1.3.4). Catalysed by hydroxymethylglutaryl-CoA lyase: I302_102472 (30205561).

Reaction sequence 11:
1) ADP <=> dADP. dADP + Thioredoxin disulfide + H2O <=> Thioredoxin + ADP (R02017, EC 1.17.4.1). Catalysed by ribonucleoside-diphosphate reductase subunit M1: I302_107639 (30211021); ribonucleoside-diphosphate reductase subunit M2: I302_103517 (30206617), I302_108591 (30212128).
2) dADP <=> dATP. ATP + dADP <=> ADP + dATP (R01137, EC 2.7.4.6). Catalysed by nucleoside-diphosphate kinase: I302_100480 (30208252), I302_109088 (30212632).
3) New starting compound: GDP <=> dGDP. dGDP + Thioredoxin disulfide + H2O <=> GDP + Thioredoxin (R02019, EC 1.17.4.1). Catalysed by ribonucleoside-diphosphate reductase subunit M1: I302_107639; ribonucleoside-diphosphate reductase subunit M2: I302_103517, I302_108591.
4) dGDP <=> dGTP. ATP + dGDP <=> ADP + dGTP (R01857, EC 2.7.4.6). Catalysed by nucleoside-diphosphate kinase: I302_100480, I302_109088.
5) New starting compound: CDP <=> dCDP. dCDP + Thioredoxin disulfide + H2O <=> Thioredoxin + CDP (R02024, EC 1.17.4.1). Catalysed by ribonucleoside-diphosphate reductase subunit M1: I302_107639; ribonucleoside-diphosphate reductase subunit M2: I302_103517, I302_108591.
6) dCDP <=> dCTP. ATP + dCDP <=> ADP + dCTP (R02326, EC 2.7.4.6). Catalysed by nucleoside-diphosphate kinase: I302_100480, I302_109088.
7) New starting compound: UDP <=> dUDP. dUDP + Thioredoxin disulfide + H2O <=> Thioredoxin + UDP (R02018, EC 1.17.4.1). Catalysed by ribonucleoside-diphosphate reductase subunit M1: I302_107639; ribonucleoside-diphosphate reductase subunit M2: I302_103517, I302_108591.
8) dUDP <=> dUTP. ATP + dUDP <=> ADP + dUTP (R02331, EC 2.7.4.6). Catalysed by nucleoside-diphosphate kinase: I302_100480, I302_109088.

Reaction sequence 12:
1) Oxaloacetate <=> Phosphoenolpyruvate. ATP + Oxaloacetate <=> ADP + Phosphoenolpyruvate + CO2 (R00341, EC 4.1.1.49). Catalysed by phosphoenolpyruvate carboxykinase (ATP): I302_108177 (30211856).
2) Phosphoenolpyruvate <=> 2-Phospho-D-glycerate. Reaction R00658 (I302_102480), as in step 9 of reaction sequence 9.
3) 2-Phospho-D-glycerate <=> 3-Phospho-D-glycerate. Reaction R01518 (I302_103776), as in step 8 of reaction sequence 9.
4) 3-Phospho-D-glycerate <=> 3-Phospho-D-glyceroyl phosphate. Reaction R01512 (I302_107522), as in step 7 of reaction sequence 9.
5) 3-Phospho-D-glyceroyl phosphate <=> D-Glyceraldehyde 3-phosphate. Reaction R01061 (I302_100022, I302_101158), as in step 6 of reaction sequence 9.
6) D-Glyceraldehyde 3-phosphate <=> Glycerone phosphate. Reaction R01015 (I302_107847), as in step 5 of reaction sequence 9.
7) Glycerone phosphate + D-Glyceraldehyde 3-phosphate <=> D-Fructose 1,6-bisphosphate. Reaction R01068 (I302_102690, I302_102789, I302_105457), as in step 4 of reaction sequence 9.
8) D-Fructose 1,6-bisphosphate <=> D-Fructose 6-phosphate. D-Fructose 1,6-bisphosphate + H2O <=> D-Fructose 6-phosphate + Orthophosphate (R00762, EC 3.1.3.11). Catalysed by fructose-1,6-bisphosphatase I: I302_105710 (30209229).

Reaction sequence 13:
1) Glycine <=> 5-Aminolevulinate. Succinyl-CoA + Glycine <=> 5-Aminolevulinate + CoA + CO2 (R00830, EC 2.3.1.37). Catalysed by 5-aminolevulinate synthase: I302_104872 (30213456).
2) 5-Aminolevulinate <=> Porphobilinogen. 2 5-Aminolevulinate <=> Porphobilinogen + 2 H2O (R00036, EC 4.2.1.24). Catalysed by porphobilinogen synthase: I302_106088 (30209613).
3) Porphobilinogen <=> Hydroxymethylbilane. 4 Porphobilinogen + H2O <=> Hydroxymethylbilane + 4 Ammonia (R00084, EC 2.5.1.61). Catalysed by hydroxymethylbilane synthase: I302_104362 (30207469).
4) Hydroxymethylbilane <=> Uroporphyrinogen III. Hydroxymethylbilane <=> Uroporphyrinogen III + H2O (R03165, EC 4.2.1.75). Catalysed by uroporphyrinogen-III synthase: I302_103488 (30206588).
5) Uroporphyrinogen III <=> Coproporphyrinogen III. Uroporphyrinogen III <=> Coproporphyrinogen III + 4 CO2 (R03197, EC 4.1.1.37). Catalysed by uroporphyrinogen decarboxylase: I302_105493 (30213174).
6) Coproporphyrinogen III <=> Protoporphyrinogen IX. Coproporphyrinogen III + Oxygen <=> Protoporphyrinogen IX + 2 CO2 + 2 H2O (R03220, EC 1.3.3.3). Catalysed by coproporphyrinogen III oxidase: I302_108682 (30212217).
7) Protoporphyrinogen IX <=> Protoporphyrin. Protoporphyrinogen IX + 3 Oxygen <=> Protoporphyrin + 3 Hydrogen peroxide (R03222, EC 1.3.3.4). Catalysed by protoporphyrinogen/coproporphyrinogen III oxidase: I302_108435 (30211590).
8) Protoporphyrin <=> Heme. Protoporphyrin + Fe2+ <=> Heme + 2 H+ (R00310, EC 4.98.1.1). Catalysed by protoporphyrin/coproporphyrin ferrochelatase: I302_101493 (30204575).

Reaction sequence 14:
1) Phosphoenolpyruvate + D-Erythrose 4-phosphate <=> 2-Dehydro-3-deoxy-D-arabino-heptonate 7-phosphate. Phosphoenolpyruvate + D-Erythrose 4-phosphate + H2O <=> 2-Dehydro-3-deoxy-D-arabino-heptonate 7-phosphate + Orthophosphate (R01826, EC 2.5.1.54). Catalysed by 3-deoxy-7-phosphoheptulonate synthase: I302_104130 (30207237), I302_100776 (30208548), I302_108404 (30211621).
2) 2-Dehydro-3-deoxy-D-arabino-heptonate 7-phosphate <=> 3-Dehydroquinate. 2-Dehydro-3-deoxy-D-arabino-heptonate 7-phosphate <=> 3-Dehydroquinate + Orthophosphate (R03083, EC 4.2.3.4). Catalysed by 3-dehydroquinate synthase: I302_105587 (30209105); pentafunctional AROM polypeptide: I302_105197 (30212884).
3) 3-Dehydroquinate <=> 3-Dehydroshikimate. 3-Dehydroquinate <=> 3-Dehydroshikimate + H2O (R03084, EC 4.2.1.10). Catalysed by 3-dehydroquinate dehydratase II: I302_101639 (30204718); pentafunctional AROM polypeptide: I302_105197.
4) 3-Dehydroshikimate <=> Shikimate. Shikimate + NADP+ <=> 3-Dehydroshikimate + NADPH + H+ (R02413, EC 1.1.1.25). Catalysed by pentafunctional AROM polypeptide: I302_105197.
5) Shikimate <=> Shikimate 3-phosphate. ATP + Shikimate <=> ADP + Shikimate 3-phosphate (R02412, EC 2.7.1.71). Catalysed by pentafunctional AROM polypeptide: I302_105197.
6) Shikimate 3-phosphate <=> 5-O-(1-Carboxyvinyl)-3-phosphoshikimate. Phosphoenolpyruvate + Shikimate 3-phosphate <=> Orthophosphate + 5-O-(1-Carboxyvinyl)-3-phosphoshikimate (R03460, EC 2.5.1.19). Catalysed by pentafunctional AROM polypeptide: I302_105197.
7) 5-O-(1-Carboxyvinyl)-3-phosphoshikimate <=> Chorismate. 5-O-(1-Carboxyvinyl)-3-phosphoshikimate <=> Chorismate + Orthophosphate (R01714, EC 4.2.3.5). Catalysed by chorismate synthase: I302_101746 (30204822).

Reaction sequence 15 (genes listed for only part of it):
1) 4-Hydroxybenzoate + all-trans-Polyprenyl diphosphate <=> 4-Hydroxy-3-polyprenylbenzoate. all-trans-Polyprenyl diphosphate + 4-Hydroxybenzoate <=> 4-Hydroxy-3-polyprenylbenzoate + Diphosphate (R05000, EC 2.5.1.39). Catalysed by 4-hydroxybenzoate polyprenyltransferase: I302_101942 (30205025).
2) 4-Hydroxy-3-polyprenylbenzoate <=> 3,4-Dihydroxy-5-polyprenylbenzoate. 4-Hydroxy-3-polyprenylbenzoate + 2 Reduced [2Fe-2S] ferredoxin + Oxygen + 2 H+ <=> 3,4-Dihydroxy-5-polyprenylbenzoate + 2 Oxidized [2Fe-2S] ferredoxin + H2O (R08770, EC 1.14.15.45). Catalysed by 4-hydroxy-3-polyprenylbenzoate 5-hydroxylase / 2-methoxy-6-polyprenylphenol 4-hydroxylase: I302_108184 (30211849).
3) 3,4-Dihydroxy-5-polyprenylbenzoate <=> 3-Methoxy-4-hydroxy-5-polyprenylbenzoate. 3,4-Dihydroxy-5-polyprenylbenzoate + S-Adenosyl-L-methionine <=> 3-Methoxy-4-hydroxy-5-polyprenylbenzoate + S-Adenosyl-L-homocysteine (R08771, EC 2.1.1.114). Catalysed by polyprenyldihydroxybenzoate methyltransferase / 3-demethylubiquinol 3-O-methyltransferase: I302_100615 (30208388).
4) 3-Methoxy-4-hydroxy-5-polyprenylbenzoate <=> 2-Polyprenyl-6-methoxyphenol. 3-Methoxy-4-hydroxy-5-polyprenylbenzoate <=> 2-Polyprenyl-6-methoxyphenol + CO2 (R08772, EC 4.1.1.130). Catalysed by 4-hydroxy-3-methoxy-5-polyprenylbenzoate decarboxylase: I302_103589 (30206689).
5) 2-Polyprenyl-6-methoxyphenol <=> 2-Methoxy-6-all-trans-polyprenyl-1,4-benzoquinol. 2-Polyprenyl-6-methoxyphenol + 2 Reduced [2Fe-2S] ferredoxin + Oxygen + 2 H+ <=> 2-Methoxy-6-all-trans-polyprenyl-1,4-benzoquinol + 2 Oxidized [2Fe-2S] ferredoxin + H2O (R13426, EC 1.14.15.46). Catalysed by 4-hydroxy-3-polyprenylbenzoate 5-hydroxylase / 2-methoxy-6-polyprenylphenol 4-hydroxylase: I302_108184.
6) 2-Methoxy-6-all-trans-polyprenyl-1,4-benzoquinol <=> 5-Methoxy-2-methyl-3-(all-trans-polyprenyl)benzene-1,4-diol. S-Adenosyl-L-methionine + 2-Methoxy-6-all-trans-polyprenyl-1,4-benzoquinol <=> S-Adenosyl-L-homocysteine + 5-Methoxy-2-methyl-3-(all-trans-polyprenyl)benzene-1,4-diol (R09737, EC 2.1.1.201). Catalysed by 2-methoxy-6-polyprenyl-1,4-benzoquinol methylase: I302_105734 (30209253).
7) 5-Methoxy-2-methyl-3-(all-trans-polyprenyl)benzene-1,4-diol => 2-Polyprenyl-3-methyl-6-methoxy-1,4-benzoquinone. Reaction R13456. No gene is listed for this step.
8) 2-Polyprenyl-3-methyl-6-methoxy-1,4-benzoquinone <=> 2-Polyprenyl-3-methyl-5-hydroxy-6-methoxy-1,4-benzoquinone. 2-Polyprenyl-3-methyl-6-methoxy-1,4-benzoquinone + NADH + Oxygen <=> 2-Polyprenyl-3-methyl-5-hydroxy-6-methoxy-1,4-benzoquinone + NAD+ + H2O (R13408, EC 1.14.13.253). Catalysed by 3-demethoxyubiquinone 3-hydroxylase (NADH): I302_100654 (30208428).
9) 2-Polyprenyl-3-methyl-5-hydroxy-6-methoxy-1,4-benzoquinone <=> Ubiquinone. 2-Polyprenyl-3-methyl-5-hydroxy-6-methoxy-1,4-benzoquinone + S-Adenosyl-L-methionine <=> Ubiquinone + S-Adenosyl-L-homocysteine (R08781, EC 2.1.1.64). Catalysed by polyprenyldihydroxybenzoate methyltransferase / 3-demethylubiquinol 3-O-methyltransferase: I302_100615.

Reaction sequence 16:
1) Chorismate <=> Anthranilate. Chorismate + Ammonia <=> Anthranilate + Pyruvate + H2O (R00985, EC 4.1.3.27). Catalysed by anthranilate synthase component I: I302_101020 (30208795); anthranilate synthase / indole-3-glycerol phosphate synthase / phosphoribosylanthranilate isomerase: I302_106323 (30209846). Alternatively: Chorismate + L-Glutamine <=> Anthranilate + Pyruvate + L-Glutamate (R00986, EC 4.1.3.27). Catalysed by anthranilate synthase component I: I302_101020; anthranilate synthase / indole-3-glycerol phosphate synthase / phosphoribosylanthranilate isomerase: I302_106323.
2) Anthranilate <=> N-(5-Phospho-D-ribosyl)anthranilate. N-(5-Phospho-D-ribosyl)anthranilate + Diphosphate <=> Anthranilate + 5-Phospho-alpha-D-ribose 1-diphosphate (R01073, EC 2.4.2.18). Catalysed by anthranilate phosphoribosyltransferase: I302_102797 (30205891).
3) N-(5-Phospho-D-ribosyl)anthranilate <=> 1-(2-Carboxyphenylamino)-1-deoxy-D-ribulose 5-phosphate (R03509, EC 5.3.1.24). Catalysed by anthranilate synthase / indole-3-glycerol phosphate synthase / phosphoribosylanthranilate isomerase: I302_106323.
4) 1-(2-Carboxyphenylamino)-1-deoxy-D-ribulose 5-phosphate <=> Indoleglycerol phosphate. 1-(2-Carboxyphenylamino)-1-deoxy-D-ribulose 5-phosphate <=> Indoleglycerol phosphate + CO2 + H2O (R03508, EC 4.1.1.48). Catalysed by anthranilate synthase / indole-3-glycerol phosphate synthase / phosphoribosylanthranilate isomerase: I302_106323.
5) Indoleglycerol phosphate <=> L-Tryptophan. L-Serine + Indoleglycerol phosphate <=> L-Tryptophan + D-Glyceraldehyde 3-phosphate + H2O (R02722, EC 4.2.1.20). Catalysed by tryptophan synthase: I302_102895 (30205989).

Reaction sequence 17:
1) L-Glutamine <=> Carbamoyl phosphate. 2 ATP + L-Glutamine + HCO3- + H2O <=> 2 ADP + Orthophosphate + L-Glutamate + Carbamoyl phosphate (R00575, EC 6.3.5.5). Catalysed by carbamoyl-phosphate synthase large subunit: I302_104545 (30207650); carbamoyl-phosphate synthase small subunit: I302_100642 (30208415); carbamoyl-phosphate synthase / aspartate carbamoyltransferase: I302_107802 (30210857).
2) Carbamoyl phosphate <=> N-Carbamoyl-L-aspartate. Carbamoyl phosphate + L-Aspartate <=> Orthophosphate + N-Carbamoyl-L-aspartate (R01397, EC 2.1.3.2). Catalysed by carbamoyl-phosphate synthase / aspartate carbamoyltransferase: I302_107802.
3) N-Carbamoyl-L-aspartate <=> (S)-Dihydroorotate. (S)-Dihydroorotate + H2O <=> N-Carbamoyl-L-aspartate (R01993, EC 3.5.2.3). Catalysed by dihydroorotase: I302_103005 (30206100).
4) (S)-Dihydroorotate <=> Orotate. (S)-Dihydroorotate + Quinone <=> Orotate + Hydroquinone (R01868, EC 1.3.5.2). Catalysed by dihydroorotate dehydrogenase: I302_104132 (30207239).
5) Orotate + 5-Phospho-alpha-D-ribose 1-diphosphate <=> Orotidine 5'-phosphate. Orotidine 5'-phosphate + Diphosphate <=> Orotate + 5-Phospho-alpha-D-ribose 1-diphosphate (R01870, EC 2.4.2.10). Catalysed by orotate phosphoribosyltransferase: I302_108431 (30211594).
6) Orotidine 5'-phosphate <=> UMP. Orotidine 5'-phosphate <=> UMP + CO2 (R00965, EC 4.1.1.23). Catalysed by orotidine-5'-phosphate decarboxylase: I302_109145 (30212690).

Reaction sequence 18:
1) Acetyl-CoA + Oxaloacetate <=> Citrate. Reaction R00351 (I302_105714), as in step 1 of reaction sequence 4.
2) Citrate <=> cis-Aconitate. Reaction R01325 (I302_106765), as in step 2 of reaction sequence 4.
3) cis-Aconitate <=> Isocitrate. Reaction R01900 (I302_106765), as in step 2 of reaction sequence 4.
4) Isocitrate <=> Glyoxylate. Isocitrate <=> Succinate + Glyoxylate (R00479, EC 4.1.3.1). Catalysed by isocitrate/methylisocitrate lyase: I302_103439 (30206538), I302_105040 (30213285).
5) Acetyl-CoA + Glyoxylate <=> (S)-Malate. (S)-Malate + CoA <=> Acetyl-CoA + H2O + Glyoxylate (R00472, EC 2.3.3.9). Catalysed by malate synthase: I302_103202 (30206300).
6) (S)-Malate <=> Oxaloacetate. Reaction R00342 (I302_108951, I302_109007), as in step 10 of reaction sequence 4.

Reaction sequence 19:
1) L-Aspartate <=> 4-Phospho-L-aspartate. ATP + L-Aspartate <=> ADP + 4-Phospho-L-aspartate (R00480, EC 2.7.2.4). Catalysed by aspartate kinase: I302_108300 (30211731).
2) 4-Phospho-L-aspartate <=> L-Aspartate 4-semialdehyde. L-Aspartate 4-semialdehyde + Orthophosphate + NADP+ <=> 4-Phospho-L-aspartate + NADPH + H+ (R02291, EC 1.2.1.11). Catalysed by aspartate-semialdehyde dehydrogenase: I302_105834 (30209355).
3) L-Aspartate 4-semialdehyde <=> L-Homoserine. L-Homoserine + NAD+ <=> L-Aspartate 4-semialdehyde + NADH + H+ (R01773, EC 1.1.1.3). Catalysed by homoserine dehydrogenase: I302_100183 (30207957). Alternatively: L-Homoserine + NADP+ <=> L-Aspartate 4-semialdehyde + NADPH + H+ (R01775, EC 1.1.1.3). Catalysed by homoserine dehydrogenase: I302_100183.
4) L-Homoserine <=> O-Phospho-L-homoserine. ATP + L-Homoserine <=> ADP + O-Phospho-L-homoserine (R01771, EC 2.7.1.39). Catalysed by homoserine kinase: I302_107182 (30209952).
5) O-Phospho-L-homoserine <=> L-Threonine. O-Phospho-L-homoserine + H2O <=> L-Threonine + Orthophosphate (R01466, EC 4.2.3.1). Catalysed by threonine synthase: I302_105394 (30213074).

Reaction sequence 20 (genes listed for only part of it):
1) Geranylgeranyl diphosphate <=> Prephytoene diphosphate. 2 Geranylgeranyl diphosphate <=> Diphosphate + Prephytoene diphosphate (R02065, EC 2.5.1.32). Catalysed by 15-cis-phytoene synthase / lycopene beta-cyclase: I302_104889 (30213439).
2) Prephytoene diphosphate <=> 15-cis-Phytoene. Prephytoene diphosphate <=> Diphosphate + 15-cis-Phytoene (R04218, EC 2.5.1.32). Catalysed by 15-cis-phytoene synthase / lycopene beta-cyclase: I302_104889.
3) 15-cis-Phytoene <=> 15,9'-dicis-Phytofluene. Reaction R09653. No gene is listed for this step.
4) 15,9'-dicis-Phytofluene <=> 9,15,9'-tricis-zeta-Carotene. Reaction R09654. No gene is listed for this step.
5) 9,15,9'-tricis-zeta-Carotene <=> 9,9'-dicis-zeta-Carotene. Reaction R09655. No gene is listed for this step.
6) 9,9'-dicis-zeta-Carotene <=> 7,9,9'-tricis-Neurosporene. Reaction R09656. No gene is listed for this step.
7) 7,9,9'-tricis-Neurosporene <=> 7,9,7',9'-tetracis-Lycopene. Reaction R09658. No gene is listed for this step.
8) 7,9,7',9'-tetracis-Lycopene <=> Lycopene. Reaction R07512. No gene is listed for this step.
9) From the product of step 2: 15-cis-Phytoene <=> all-trans-Phytofluene. 15-cis-Phytoene + Acceptor <=> all-trans-Phytofluene + Reduced acceptor (R09692, EC 1.3.99.30). Catalysed by phytoene desaturase (3,4-didehydrolycopene-forming): I302_107868 (30210789).
10) all-trans-Phytofluene <=> all-trans-zeta-Carotene. all-trans-Phytofluene + Acceptor <=> all-trans-zeta-Carotene + Reduced acceptor (R04787, EC 1.3.99.30). Catalysed by phytoene desaturase (3,4-didehydrolycopene-forming): I302_107868.
11) all-trans-zeta-Carotene <=> all-trans-Neurosporene. all-trans-zeta-Carotene + Reduced acceptor + Oxygen <=> all-trans-Neurosporene + 2 H2O + Acceptor (R04798, EC 1.3.99.30). Catalysed by phytoene desaturase (3,4-didehydrolycopene-forming): I302_107868.
12) all-trans-Neurosporene <=> Lycopene. all-trans-Neurosporene + Reduced acceptor + Oxygen <=> Lycopene + Acceptor + 2 H2O (R04800, EC 1.3.99.30). Catalysed by phytoene desaturase (3,4-didehydrolycopene-forming): I302_107868.

Reaction sequence 21:
1) UDP <=> dUDP. Reaction R02018 (I302_107639, I302_103517, I302_108591), as in step 7 of reaction sequence 11.
2) dUDP <=> dUTP. Reaction R02331 (I302_100480, I302_109088), as in step 8 of reaction sequence 11.
3) dUTP <=> dUMP. dUTP + H2O <=> dUMP + Diphosphate (R02100, EC 3.6.1.23). Catalysed by dUTP diphosphatase: I302_104445 (30207548).
4) dUMP <=> dTMP. dUMP + 5,10-Methylenetetrahydrofolate <=> Dihydrofolate + dTMP (R02101, EC 2.1.1.45). Catalysed by thymidylate synthase: I302_100303 (30208074).
5) dTMP <=> dTDP. ATP + dTMP <=> ADP + dTDP (R02094, EC 2.7.4.9). Catalysed by dTMP kinase: I302_104221 (30207329).
6) dTDP <=> dTTP. ATP + dTDP <=> ADP + dTTP (R02093, EC 2.7.4.6). Catalysed by nucleoside-diphosphate kinase: I302_100480, I302_109088.

Reaction sequence 22:
1) L-Glutamate <=> N-Acetyl-L-glutamate. Acetyl-CoA + L-Glutamate <=> CoA + N-Acetyl-L-glutamate (R00259, EC 2.3.1.1). Catalysed by amino-acid N-acetyltransferase: I302_104175 (30207282); glutamate N-acetyltransferase / amino-acid N-acetyltransferase: I302_106666 (30210471).
2) N-Acetyl-L-glutamate <=> N-Acetyl-L-glutamate 5-phosphate. ATP + N-Acetyl-L-glutamate <=> ADP + N-Acetyl-L-glutamate 5-phosphate (R02649, EC 2.7.2.8). Catalysed by N-acetyl-gamma-glutamyl-phosphate reductase / acetylglutamate kinase: I302_101305 (30209078).
3) N-Acetyl-L-glutamate 5-phosphate <=> N-Acetyl-L-glutamate 5-semialdehyde. N-Acetyl-L-glutamate 5-semialdehyde + Orthophosphate + NADP+ <=> N-Acetyl-L-glutamate 5-phosphate + NADPH + H+ (R03443, EC 1.2.1.38). Catalysed by N-acetyl-gamma-glutamyl-phosphate reductase / acetylglutamate kinase: I302_101305.
4) N-Acetyl-L-glutamate 5-semialdehyde <=> N-Acetylornithine. N-Acetylornithine + 2-Oxoglutarate <=> N-Acetyl-L-glutamate 5-semialdehyde + L-Glutamate (R02283, EC 2.6.1.11). Catalysed by acetylornithine aminotransferase: I302_102846 (30205940).
5) N-Acetylornithine <=> L-Ornithine. N-Acetylornithine + L-Glutamate <=> L-Ornithine + N-Acetyl-L-glutamate (R02282, EC 2.3.1.35). Catalysed by glutamate N-acetyltransferase / amino-acid N-acetyltransferase: I302_106666.

Reaction sequence 23:
1) IMP <=> Xanthosine 5'-phosphate. IMP + NAD+ + H2O <=> Xanthosine 5'-phosphate + NADH + H+ (R01130, EC 1.1.1.205). Catalysed by IMP dehydrogenase: I302_103348 (30206448).
2) Xanthosine 5'-phosphate <=> GMP. ATP + Xanthosine 5'-phosphate + Ammonia <=> AMP + Diphosphate + GMP (R01230, EC 6.3.5.2). Catalysed by GMP synthase (glutamine-hydrolysing): I302_103973 (30207078). Alternatively: ATP + Xanthosine 5'-phosphate + L-Glutamine + H2O <=> AMP + Diphosphate + GMP + L-Glutamate (R01231, EC 6.3.5.2). Catalysed by GMP synthase (glutamine-hydrolysing): I302_103973.
3) GMP <=> GDP. ATP + GMP <=> ADP + GDP (R00332, EC 2.7.4.8). Catalysed by guanylate kinase: I302_103985 (30207089).
4) GDP <=> GTP. ATP + GDP <=> ADP + GTP (R00330, EC 2.7.4.6). Catalysed by nucleoside-diphosphate kinase: I302_100480, I302_109088.

Reaction sequence 24:
1) UMP <=> UDP. ATP + UMP <=> ADP + UDP (R00158, EC 2.7.4.14). Catalysed by UMP-CMP kinase: I302_101424 (30204506).
2) UDP <=> UTP. ATP + UDP <=> ADP + UTP (R00156, EC 2.7.4.6). Catalysed by nucleoside-diphosphate kinase: I302_100480, I302_109088.
3) UTP <=> CTP. ATP + UTP + Ammonia <=> ADP + Orthophosphate + CTP (R00571, EC 6.3.4.2). Catalysed by CTP synthase: I302_102479 (30205568). Alternatively: ATP + UTP + L-Glutamine + H2O <=> ADP + Orthophosphate + CTP + L-Glutamate (R00573, EC 6.3.4.2). Catalysed by CTP synthase: I302_102479.
4) CTP <=> CDP. ATP + CDP <=> ADP + CTP (R00570, EC 2.7.4.6). Catalysed by nucleoside-diphosphate kinase: I302_100480, I302_109088.

Reaction sequence 25:
1) Tetrahydrofolate <=> 5,10-Methylenetetrahydrofolate. 5,10-Methylenetetrahydrofolate + Glycine + H2O <=> Tetrahydrofolate + L-Serine (R00945, EC 2.1.2.1). Catalysed by glycine hydroxymethyltransferase: I302_100433 (30208208).
2) 5,10-Methylenetetrahydrofolate <=> 5,10-Methenyltetrahydrofolate. 5,10-Methylenetetrahydrofolate + NADP+ <=> 5,10-Methenyltetrahydrofolate + NADPH (R01220, EC 1.5.1.5). Catalysed by methylenetetrahydrofolate dehydrogenase (NADP+) / methenyltetrahydrofolate cyclohydrolase / formyltetrahydrofolate synthetase: I302_107375 (30211286). Alternatively: 5,10-Methylenetetrahydrofolate + NAD+ <=> 5,10-Methenyltetrahydrofolate + NADH (R01218, EC 1.5.1.15). Catalysed by methylenetetrahydrofolate dehydrogenase (NAD+): I302_101203 (30208975).
3) 5,10-Methenyltetrahydrofolate <=> 10-Formyltetrahydrofolate. 5,10-Methenyltetrahydrofolate + H2O <=> 10-Formyltetrahydrofolate + H+ (R01655, EC 3.5.4.9). Catalysed by methylenetetrahydrofolate dehydrogenase (NADP+) / methenyltetrahydrofolate cyclohydrolase / formyltetrahydrofolate synthetase: I302_107375.
4) 10-Formyltetrahydrofolate <=> Tetrahydrofolate. Tetrahydrofolate + Formate + ATP <=> ADP + Orthophosphate + 10-Formyltetrahydrofolate (R00943, EC 6.3.4.3). Catalysed by methylenetetrahydrofolate dehydrogenase (NADP+) / methenyltetrahydrofolate cyclohydrolase / formyltetrahydrofolate synthetase: I302_107375.

Reaction sequence 26:
1) Pimeloyl-[acyl-carrier protein] <=> 8-Amino-7-oxononanoate. Pimeloyl-[acyl-carrier protein] + L-Alanine <=> 8-Amino-7-oxononanoate + Acyl-carrier protein + CO2 (R10124, EC 2.3.1.47). Catalysed by 8-amino-7-oxononanoate synthase: I302_105875 (30209398).
2) New starting compound: Pimeloyl-CoA <=> 8-Amino-7-oxononanoate. Pimeloyl-CoA + L-Alanine <=> 8-Amino-7-oxononanoate + CoA + CO2 (R03210, EC 2.3.1.47). Catalysed by 8-amino-7-oxononanoate synthase: I302_105875.
3) 8-Amino-7-oxononanoate <=> 7,8-Diaminononanoate. S-Adenosyl-L-methionine + 8-Amino-7-oxononanoate <=> S-Adenosyl-4-methylthio-2-oxobutanoate + 7,8-Diaminononanoate (R03231, EC 2.6.1.62). Catalysed by bifunctional dethiobiotin synthetase / spermidine---8-amino-7-oxononanoate transaminase: I302_105426 (30213106).
4) 7,8-Diaminononanoate <=> Dethiobiotin. ATP + 7,8-Diaminononanoate + CO2 <=> ADP + Orthophosphate + Dethiobiotin (R03182, EC 6.3.3.3). Catalysed by bifunctional dethiobiotin synthetase / spermidine---8-amino-7-oxononanoate transaminase: I302_105426.
5) Dethiobiotin <=> Biotin. Dethiobiotin + Sulfur donor + 2 S-Adenosyl-L-methionine + 2 e- + 2 H+ <=> Biotin + 2 L-Methionine + 2 5'-Deoxyadenosine (R01078, EC 2.8.1.6). Catalysed by biotin synthase: I302_101075 (30208850).

Reaction sequence 27:
1) L-Glutamate <=> 4-Aminobutanoate. L-Glutamate <=> 4-Aminobutanoate + CO2 (R00261, EC 4.1.1.15). Catalysed by glutamate decarboxylase: I302_103460 (30206559).
2) 4-Aminobutanoate <=> Succinate semialdehyde. 4-Aminobutanoate + 2-Oxoglutarate <=> Succinate semialdehyde + L-Glutamate (R01648, EC 2.6.1.19). Catalysed by 4-aminobutyrate aminotransferase: I302_104208 (30207316), I302_100575 (30208349); 4-aminobutyrate aminotransferase / (S)-3-amino-2-methylpropionate transaminase: I302_108810 (30212347).
3) Succinate semialdehyde <=> Succinate. Succinate semialdehyde + NAD+ + H2O <=> Succinate + NADH + H+ (R00713, EC 1.2.1.16). Catalysed by succinate-semialdehyde dehydrogenase / glutarate-semialdehyde dehydrogenase: I302_100572 (30208346), I302_100712 (30208486). Alternatively: Succinate semialdehyde + NADP+ + H2O <=> Succinate + NADPH + H+ (R00714, EC 1.2.1.16, 1.2.1.79). Catalysed by succinate-semialdehyde dehydrogenase / glutarate-semialdehyde dehydrogenase: I302_100572, I302_100712.

Reaction sequence 28:
1) IMP <=> N6-(1,2-Dicarboxyethyl)-AMP. GTP + IMP + L-Aspartate <=> GDP + Orthophosphate + N6-(1,2-Dicarboxyethyl)-AMP (R01135, EC 6.3.4.4). Catalysed by adenylosuccinate synthase: I302_104214 (30207322).
2) N6-(1,2-Dicarboxyethyl)-AMP <=> AMP. N6-(1,2-Dicarboxyethyl)-AMP <=> Fumarate + AMP (R01083, EC 4.3.2.2). Catalysed by adenylosuccinate lyase: I302_109006 (30212547).
3) AMP => ADP. ATP + AMP <=> 2 ADP (R00127, EC 2.7.4.3). Catalysed by adenylate kinase: I302_103584 (30206684); adenylate kinase: I302_101890 (30204970). Alternatively: Nucleoside triphosphate + AMP <=> NDP + ADP (R00333, EC 2.7.4.10). Catalysed by nucleoside-triphosphate--adenylate kinase: I302_100568 (30208342).
4) ADP <=> ATP. ATP + NDP <=> ADP + Nucleoside triphosphate (R00331, EC 2.7.4.6). Catalysed by nucleoside-diphosphate kinase: I302_100480, I302_109088.

Reaction sequence 29:
1) Formaldehyde <=> Glycerone. D-Xylulose 5-phosphate + Formaldehyde <=> D-Glyceraldehyde 3-phosphate + Glycerone (R01440, EC 2.2.1.3). Catalysed by dihydroxyacetone synthase: I302_105598 (30209116), I302_108541 (30211485).
2) Glycerone <=> Glycerone phosphate. ATP + Glycerone <=> ADP + Glycerone phosphate (R01011, EC 2.7.1.29). Catalysed by triose/dihydroxyacetone kinase / FAD-AMP lyase (cyclizing): I302_102689 (30205781), I302_102782 (30205875), I302_104127 (30207234).
3) Glycerone phosphate <=> D-Fructose 1,6-bisphosphate. Reaction R01068 (I302_102690, I302_102789, I302_105457), as in step 4 of reaction sequence 9.
4) D-Fructose 1,6-bisphosphate <=> D-Fructose 6-phosphate. Reaction R00762 (I302_105710), as in step 8 of reaction sequence 12.

Reaction sequence 30:
1) Sulfate <=> Adenylyl sulfate. ATP + Sulfate <=> Diphosphate + Adenylyl sulfate (R00529, EC 2.7.7.4). Catalysed by sulfate adenylyltransferase: I302_108176 (30211857).
2) Adenylyl sulfate <=> 3'-Phosphoadenylyl sulfate. ATP + Adenylyl sulfate <=> ADP + 3'-Phosphoadenylyl sulfate (R00509, EC 2.7.1.25). Catalysed by adenylylsulfate kinase: I302_107649 (30211011).
3) 3'-Phosphoadenylyl sulfate <=> Sulfite. Thioredoxin + 3'-Phosphoadenylyl sulfate <=> Thioredoxin disulfide + Sulfite + Adenosine 3',5'-bisphosphate (R02021, EC 1.8.4.8). Catalysed by phosphoadenosine phosphosulfate reductase: I302_105023 (30213302).
4) Sulfite <=> Hydrogen sulfide. Hydrogen sulfide + 3 NADP+ + 3 H2O <=> Sulfite + 3 NADPH + 3 H+ (R00858, EC 1.8.1.2). Catalysed by sulfite reductase (NADPH) flavoprotein alpha-component: I302_108918 (30212457); sulfite reductase (NADPH) hemoprotein beta-component: I302_108343 (30211685).

Reaction sequence 31:
1) Glycine + Lipoylprotein <=> [Protein]-S8-aminomethyldihydrolipoyllysine + CO2 (R03425, EC 1.4.4.2). Catalysed by glycine cleavage system P protein (glycine dehydrogenase): I302_102040 (30205124).
2) [Protein]-S8-aminomethyldihydrolipoyllysine + Tetrahydrofolate <=> Dihydrolipoylprotein + 5,10-Methylenetetrahydrofolate + Ammonia (R04125, EC 2.1.2.10). Catalysed by glycine cleavage system T protein (aminomethyltransferase): I302_104112 (30207219).
3) Dihydrolipoylprotein <=> Lipoylprotein. Dihydrolipoylprotein + NAD+ <=> Lipoylprotein + NADH + H+ (R03815, EC 1.8.1.4). Catalysed by dihydrolipoyl dehydrogenase: I302_100684.
4) From the substrate of step 2: Glycine + Tetrahydrofolate <=> Ammonia + 5,10-Methylenetetrahydrofolate. Glycine + Tetrahydrofolate + NAD+ <=> 5,10-Methylenetetrahydrofolate + Ammonia + CO2 + NADH + H+ (R01221, EC 1.4.1.27). Catalysed by glycine cleavage system P protein (glycine dehydrogenase): I302_102040; dihydrolipoyl dehydrogenase: I302_100684; glycine cleavage system T protein (aminomethyltransferase): I302_104112; glycine cleavage system H protein: I302_107076 (30210058).

Name of this pathway: Metabolic pathways - Kwoniella bestiolae
KEGG pathway kbi01100
